AAA028I14 (celawson87/reverseEcology), a genome-scale metabolic model of an organism or community that the file does not name: subsystems with one or two reactions
The model file names no subsystems; reactions are grouped by the subsystem or pathway that their identifiers have in BiGG, VMH, KEGG or MetaCyc, so a group may be only a fragment of its pathway.

1. 1-Deoxy-D-xylulose-5-phosphate pyruvate-lyase (carboxylating), EC 2.2.1.7
   Glyceraldehyde3-phosphate + Pyruvate + H+ → 1-deoxy-D-xylulose5-phosphate + CO2  (cytosol)
   Genes: AAA028I14_CDS_1291
2. ATP:thiamin-phosphate phosphotransferase, EC 2.7.4.16
   ATP + Thiamine phosphate ⇌ TPP + ADP  (cytosol)
   Genes: AAA028I14_CDS_1364
Subsystem: Thiamine metabolism

1. GDP:D-mannose-1-phosphate guanylyltransferase, EC 2.7.7.22
   GDP + D-Mannose1-phosphate ⇌ H+ + GDP-mannose + Phosphate  (cytosol)
   Genes: AAA028I14_CDS_1608 or AAA028I14_CDS_1225
Subsystem: Fructose and mannose metabolism

1. (S)-3-hydroxyacyl-CoA:NAD+ oxidoreductase, EC 1.1.1.157, 1.1.1.35
   NAD + (3S)-3-Hydroxyadipyl-CoA ⇌ 3-Oxoadipyl-CoA + NADH + H+  (cytosol)
   Genes: unknown gene and AAA028I14_CDS_1290
2. L-Phenylalanine:2-oxoglutarate aminotransferase, EC 2.6.1.1, 2.6.1.5, 2.6.1.57
   L-Phenylalanine + 2-Oxoglutarate ⇌ Phenylpyruvate + L-Glutamate  (cytosol)
   Genes: AAA028I14_CDS_1094 and unknown gene
Subsystem: Phenylalanine metabolism

1. ATP:D-fructose-6-phosphate 1-phosphotransferase, EC 2.7.1.11
   D-fructose-6-phosphate + ATP ⇌ D-fructose-1,6-bisphosphate + ADP  (cytosol)
   Genes: AAA028I14_CDS_887
Subsystem: Methane metabolism

1. 5-methyltetrahydrofolate:NADP+ oxidoreductase, EC 1.5.1.20
   NADP + 5-Methyltetrahydrofolate ⇌ NADPH + 5-10-Methylenetetrahydrofolate + H+  (cytosol)
   Genes: AAA028I14_CDS_875
2. 5-methyltetrahydrofolate:NAD+ oxidoreductase, EC 1.5.1.20
   5-Methyltetrahydrofolate + NAD ⇌ H+ + NADH + 5-10-Methylenetetrahydrofolate  (cytosol)
   Genes: AAA028I14_CDS_875
Subsystem: One carbon pool by folate

1. UDP-N-acetylmuramate:L-alanine ligase (ADP-forming), EC 6.3.2.8
   L-Alanine + UDP-MurNAc + ATP → Phosphate + H+ + ADP + UDP-N-acetylmuramoyl-L-alanine  (cytosol)
   Genes: AAA028I14_CDS_1081
2. UDP-N-acetylmuramoyl-L-alanine:D-glutamate ligase(ADP-forming), EC 6.3.2.9
   D-Glutamate + UDP-N-acetylmuramoyl-L-alanine + ATP → Phosphate + H+ + UDP-N-acetylmuramoyl-L-alanyl-D-glutamate + ADP  (cytosol)
   Genes: AAA028I14_CDS_1078
Subsystem: D-Glutamine and D-glutamate metabolism

1. L-Tyrosine:2-oxoglutarate aminotransferase, EC 2.6.1.1, 2.6.1.5, 2.6.1.57
   L-Tyrosine + 2-Oxoglutarate ⇌ p-hydroxyphenylpyruvate + L-Glutamate  (cytosol)
   Genes: AAA028I14_CDS_1094 and unknown gene
Subsystem: Ubiquinone and other terpenoid-quinone biosynthesis

1. LL-2,6-Diaminoheptanedioate 2-epimerase, EC 5.1.1.7
   LL-2,6-Diaminopimelate ⇌ meso-2,6-Diaminopimelate  (cytosol)
   Genes: AAA028I14_CDS_1302
2. UDP-N-acetylmuramoyl-L-alanyl-D-glutamate:meso-2,6-, EC 6.3.2.13
   UDP-N-acetylmuramoyl-L-alanyl-D-glutamate + meso-2,6-Diaminopimelate + ATP → Phosphate + UDP-N-acetylmuramoyl-L-alanyl-D-gamma-glutamyl-meso-2-6-diaminopimelate + H+ + ADP  (cytosol)
   Genes: AAA028I14_CDS_1075
Subsystem: Lysine biosynthesis

1. S-(2-Hydroxyacyl)glutathione hydrolase, EC 3.1.2.6
   (R)-S-Lactoylglutathione + H2O → D-Lactate + H+ + GSH  (cytosol)
   Genes: AAA028I14_CDS_1204
Subsystem: Pyruvate metabolism

1. myo-Inositol 4-phosphate phosphahydrolase, EC 3.1.3.25
   H2O + Inositol 4-phosphate → L-Inositol + Phosphate + H+  (cytosol)
   Genes: AAA028I14_CDS_898
2. myo-Inositol 1-phosphate phosphahydrolase, EC 3.1.3.25
   H2O + Inositol 1-phosphate → L-Inositol + Phosphate + H+  (cytosol)
   Genes: AAA028I14_CDS_898
Subsystem: Inositol phosphate metabolism

1. ATP:riboflavin 5'-phosphotransferase, EC 2.7.1.26
   Riboflavin + ATP ⇌ ADP + FMN  (cytosol)
   Genes: AAA028I14_CDS_991 and AAA028I14_CDS_991
2. ATP:FMN adenylyltransferase, EC 2.7.7.2
   ATP + FMN → FAD + PPi  (cytosol)
   Genes: AAA028I14_CDS_991 and AAA028I14_CDS_991
Subsystem: Riboflavin metabolism

1. rxn05144
   D-Ribulose5-phosphate + L-Glutamine + Glyceraldehyde3-phosphate → Phosphate + L-Glutamate + 2 H+ + Pyridoxal phosphate + 3 H2O  (cytosol)
   Genes: AAA028I14_CDS_1214 or AAA028I14_CDS_1213
2. D-erythrose 4-phosphate:NAD+ oxidoreductase, EC 1.2.1.72
   NAD + D-Erythrose4-phosphate + H2O → 2 H+ + NADH + 4-Phosphoerythronate  (cytosol)
   Genes: AAA028I14_CDS_1130
Subsystem: Vitamin B6 metabolism

1. Acetoacetate:CoA ligase (AMP-forming), EC 6.2.1.16
   CoA + H+ + Acetoacetate + ATP → AMP + Acetoacetyl-CoA + PPi  (cytosol)
   Genes: AAA028I14_CDS_1279 and unknown gene
Subsystem: Butanoate metabolism

1. Formate:NAD+ oxidoreductase, EC 1.17.1.9, 1.2.1.2
   NAD + Formate → CO2 + NADH  (cytosol)
   Genes: AAA028I14_CDS_1471
2. hydrogen-peroxide:hydrogen-peroxide oxidoreductase, EC 1.11.1.21, 1.11.1.6
   2 H2O2 → 2 H2O + O2  (cytosol)
   Genes: AAA028I14_CDS_862
Subsystem: Glyoxylate and dicarboxylate metabolism

1. membrane alanyl aminopeptidase, EC 3.4.11.1, 3.4.11.2, 3.4.11.23
   H2O + Cys-Gly ⇌ L-Cysteine + Glycine  (cytosol)
   Genes: AAA028I14_CDS_1249
Subsystem: Glutathione metabolism

1. D-Fructose 6-phosphate:D-glyceraldehyde-3-phosphate glycolaldehyde, EC 2.2.1.1
   D-fructose-6-phosphate + Glyceraldehyde3-phosphate ⇌ D-Erythrose4-phosphate + D-Xylulose5-phosphate  (cytosol)
   Genes: AAA028I14_CDS_1137
Subsystem: Carbon fixation in photosynthetic organisms

1. CTP:D-glucose-1-phosphate cytidylyltransferase, EC 2.7.7.33
   Glucose-1-phosphate + CTP ⇌ CDP-glucose + PPi  (cytosol)
   Genes: AAA028I14_CDS_951
2. ATP:alpha-D-glucose-1-phosphate adenyltransferase, EC 2.7.7.27
   Glucose-1-phosphate + ATP ⇌ ADPglucose + PPi  (cytosol)
   Genes: AAA028I14_CDS_888 and unknown gene
Subsystem: Starch and sucrose metabolism

1. ATP:Sedoheptulose 7-phosphate 1-phosphotransferase, EC 2.7.1.11
   ATP + Sedoheptulose7-phosphate ⇌ Sedoheptulose 1,7-bisphosphate + ADP  (cytosol)
   Genes: AAA028I14_CDS_887
Subsystem: sedoheptulose bisphosphate bypass

1. fatty-acid--CoA ligase (octadecanoate), EC 6.2.1.3
   ocdca + H+ + CoA + ATP → AMP + PPi + strcoa  (cytosol)
   Genes: AAA028I14_CDS_1279
2. fatty-acid--CoA ligase (tetradecanoate), EC 6.2.1.3
   H+ + Myristic acid + CoA + ATP → AMP + Myristoyl-CoA + PPi  (cytosol)
   Genes: AAA028I14_CDS_1279
Subsystem: long-chain fatty acid activation

1. ATP:glycerol 3-phosphotransferase, EC 2.7.1.30
   ATP + Glycerol ⇌ ADP + Glycerol-3-phosphate  (cytosol)
   Genes: AAA028I14_CDS_856
Subsystem: Glycerolipid metabolism

1. 3-Oxopropanoate:NAD+ oxidoreductase (decarboxylating,, EC 1.2.1.18, 1.2.1.27
   NAD + CoA + 3-Oxopropanoate ⇌ Acetyl-CoA + CO2 + NADH  (cytosol)
   Genes: AAA028I14_CDS_1164
Subsystem: beta-Alanine metabolism

1. dihydoorotic acid dehydrogenase (quinone8), EC 1.3.3.1, 1.3.5.2
   S-Dihydroorotate + Ubiquinone-8 → Ubiquinol-8 + Orotate  (cytosol)
   Genes: AAA028I14_CDS_1183 and AAA028I14_CDS_1182
Subsystem: superpathway of histidine, purine, and pyrimidine biosynthesis

1. chorismate:L-glutamine aminotransferase, EC 2.6.1.85
   L-Glutamine + Chorismate ⇌ ADC + L-Glutamate  (cytosol)
   Genes: AAA028I14_CDS_1224 or AAA028I14_CDS_1023 or AAA028I14_CDS_1023
Subsystem: Folate biosynthesis

1. succinate dehydrogenase (irreversible), EC 1.3.5.1, 1.3.99.1
   Succinate + Ubiquinone-8 ⇌ Fumarate + Ubiquinol-8  (cytosol)
   Genes: (AAA028I14_CDS_1014 and AAA028I14_CDS_1015) or AAA028I14_CDS_1015
Subsystem: aerobic respiration I (cytochrome c)

1. UDP-N-acetylglucosamine:undecaprenylphosphate N-acetylglucosamine -1-phosphate transferase, EC 2.7.8.33
   Undecaprenylphosphate + UDP-N-acetylglucosamine ⇌ UMP + Undecaprenyl diphospho N-acetyl-glucosamine  (cytosol)
   Genes: AAA028I14_CDS_938
Subsystem: enterobacterial common antigen biosynthesis

1. Succinate:(acceptor) oxidoreductase, EC 1.3.99.1
   Fumarate + FADH2 → Succinate + FAD  (cytosol)
   Genes: AAA028I14_CDS_1014 and unknown gene and AAA028I14_CDS_1015
Subsystem: Carbon fixation pathways in prokaryotes

1. Acetoin dehydrogenase, EC 2.3.1.190
   NAD + CoA + ACTN ⇌ Acetaldehyde + H+ + NADH + Acetyl-CoA  (cytosol)
   Genes: unknown gene and AAA028I14_CDS_1376 and unknown genes
Subsystem: acetoin degradation

1. D-AlanineD-Alanine ligase (ADP-forming), EC 6.3.2.4
   2 D-Alanine + ATP → H+ + Ala-Ala + ADP + Phosphate  (cytosol)
   Genes: AAA028I14_CDS_1366
Subsystem: D-Alanine metabolism